A KEGG organism pathway
Organism: Francisella tularensis subsp. holarctica F92 (Prokaryotes > Bacteria > other Gammaproteobacteria > Francisella)
Projected from a reference pathway through KEGG orthologs, so not all of it need apply to this organism.
Only part of this genome's gene assignments is listed here.

[Reactions]
  beta-Alanine => Pantothenate. ATP + (R)-Pantoate + beta-Alanine <=> AMP + Diphosphate + Pantothenate (R02473, EC 6.3.2.1). Catalysed by pantoate--beta-alanine ligase: F92_03675.
  L-Aspartate => beta-Alanine. L-Aspartate <=> beta-Alanine + CO2 (R00489, EC 4.1.1.11). Catalysed by aspartate 1-decarboxylase: F92_03670.
  3-Aminopropanal => beta-Alanine. 3-Aminopropanal + NAD+ + H2O <=> beta-Alanine + NADH + H+ (R00904, EC 1.2.1.3). Catalysed by aldehyde dehydrogenase (NAD+): F92_05580.
  4-Aminobutyraldehyde => 4-Aminobutanoate. 4-Aminobutyraldehyde + NAD+ + H2O <=> 4-Aminobutanoate + NADH + H+ (R02549, EC 1.2.1.3). Catalysed by aldehyde dehydrogenase (NAD+): F92_05580.

The pathway described above: beta-Alanine metabolism - Francisella tularensis subsp. holarctica F92
KEGG pathway fts00410
Class: Metabolism > Metabolism of other amino acids
